One subsystem of KBase model GCF_001553195.1, a genome-scale metabolic model of Mycoplasmopsis canis PG 14: 5 reactions.
The model file names no subsystems; reactions are grouped by the subsystem or pathway that their identifiers have in BiGG, VMH, KEGG or MetaCyc, so a group may be only a fragment of its pathway.

- H2O + NAD + Nitrous oxide → NADH + H+ + 2 NO in the cytosol. nitrous-oxide:NAD+ oxidoreductase (EC 1.7.1.14), no gene assigned. KEGG R02492.
- H2O + Cytochrome c3+ + NO → 2 H+ + Nitrite + Cytochrome c2+ in the cytosol. nitric-oxide:ferricytochrome-c oxidoreductase (EC 1.7.2.1), no gene assigned. KEGG R00783.
- 8 H+ + Nitrite + 6 Reducedferredoxin → 2 H2O + NH3 + 6 Oxidizedferredoxin in the cytosol. Ammonia:ferredoxin oxidoreductase (EC 1.7.7.1), no gene assigned. KEGG R00790.
- 16 ADP + 16 Phosphate + 2 NH3 + 6 H+ + 8 Oxidizedferredoxin + H2 → 16 H2O + 16 ATP + N2 + 8 Reducedferredoxin in the cytosol. reduced ferredoxin:dinitrogen oxidoreductase (ATP-hydrolysing) (EC 1.18.6.1), no gene assigned. KEGG R05185.
- NADH + 2 O2 + 2 NO → NAD + H+ + 2 Nitrate in the cytosol. nitric oxide, NAD(P)H2:oxygen oxidoreductase (EC 1.14.12.17), no gene assigned. KEGG R05724.

Subsystem: Nitrogen metabolism